Diaphorobacter-nitroreducens (paromita98/RECONSTRUCTION-OF-GENOME-SCALE-METABOLIC-MODEL): L-phenylalanine degradation IV (mammalian, via side chain)
Organism: Diaphorobacter nitroreducens
14 reactions and 9 genes.

1. L-Tryptophan:2-oxoglutarate aminotransferase (rxn00483_c0), EC 2.6.1.1, 2.6.1.57, 2.6.1.27
   2-Oxoglutarate + L-Tryptophan <-> L-Glutamate + Indolepyruvate  (cytosol)
   Genes: NZ_CP016278_1_1313498_1314667

2. L-Phenylalanine:2-oxoglutarate aminotransferase (rxn00493_c0), EC 2.6.1.57
   2-Oxoglutarate + L-Phenylalanine <-> L-Glutamate + Phenylpyruvate  (cytosol)
   Genes: NZ_CP016278_1_1313498_1314667

3. 5-Hydroxy-L-tryptophan:2-oxoglutarate aminotransferase (rxn01947_c0), EC 2.6.1.1, 2.6.1.57, 2.6.1.27
   2-Oxoglutarate + 5-Hydroxy-L-tryptophan <-> L-Glutamate + 5-Hydroxyindolepyruvate  (cytosol)
   Genes: NZ_CP016278_1_1313498_1314667

4. Phenyllactate:NAD+ oxidoreductase (rxn00997_c0), EC 1.1.1.237
   NAD + PLCT <-> H+ + NADH + Phenylpyruvate  (cytosol)

5. Phenyllactate:NADP+ oxidoreductase (rxn00998_c0), EC 1.1.1.237
   NADP + PLCT <-> H+ + NADPH + Phenylpyruvate  (cytosol)

6. Phenylpyruvate:oxygen oxidoreductase (hydroxylating,decarboxylating) (rxn00999_c0), EC 1.13.11.27
   O2 + Phenylpyruvate -> CO2 + 2-Hydroxyphenylacetate  (cytosol)
   Genes: NZ_CP016278_1_2688307_2689380

7. Indolelactate:NAD+ oxidoreductase (rxn01447_c0), EC 1.1.1.110, 1.1.1.222
   NAD + Indolelactate <-> H+ + NADH + Indolepyruvate  (cytosol)

8. Tryptamine:oxygen oxidoreductase(deaminating)(flavin-containing) (rxn01564_c0), EC 1.4.3.22
   H2O + O2 + Tryptamine -> H2O2 + NH3 + Indoleacetaldehyde  (cytosol)

9. Phenylacetaldehyde:NAD+ oxidoreductase (rxn01840_c0), EC 1.2.1.5
   H2O + NAD + alpha-Tolualdehyde <-> H+ + NADH + PACT  (cytosol)
   Genes: NZ_CP016278_1_1146172_1147626 or NZ_CP016278_1_1242269_1243768 or NZ_CP016278_1_2094797_2096215 or NZ_CP016278_1_2209637_2208204 or NZ_CP016278_1_3296503_3295067 or NZ_CP016278_1_470305_468872 or NZ_CP016278_1_747386_745956

10. 4-hydroxyphenyllactate:NAD+ oxidoreductase (rxn02392_c0), EC 1.1.1.237
   NAD + HPL <-> H+ + NADH + p-hydroxyphenylpyruvate  (cytosol)

11. 4-Hydroxyphenylpyruvate:oxygen oxidoreductase (hydroxylating,decarboxylating) (rxn01827_c0), EC 1.13.11.27
   O2 + p-hydroxyphenylpyruvate -> CO2 + Homogentisate  (cytosol)
   Genes: NZ_CP016278_1_2688307_2689380

12. (R)-3-(4-hydroxyphenyl)lactate:NAD+ 2-oxidoreductase (rxn02393_c0), EC 1.1.1.110, 1.1.1.222
   NAD + (R)-3-(4-Hydroxyphenyl)lactate <-> H+ + NADH + p-hydroxyphenylpyruvate  (cytosol)

13. 4-Hydroxyphenyllactate:NADP+ oxidoreductase (rxn02394_c0), EC 1.1.1.237
   NADP + HPL <-> H+ + NADPH + p-hydroxyphenylpyruvate  (cytosol)

14. (R)-3-(4-hydroxyphenyl)lactate:NADP+ 2-oxidoreductase (rxn02395_c0), EC 1.1.1.110, 1.1.1.222
   NADP + (R)-3-(4-Hydroxyphenyl)lactate <-> H+ + NADPH + p-hydroxyphenylpyruvate  (cytosol)

Genes: NZ_CP016278_1_1313498_1314667, NZ_CP016278_1_2688307_2689380, NZ_CP016278_1_1146172_1147626, NZ_CP016278_1_1242269_1243768, NZ_CP016278_1_2094797_2096215, NZ_CP016278_1_2209637_2208204, NZ_CP016278_1_3296503_3295067, NZ_CP016278_1_470305_468872, NZ_CP016278_1_747386_745956